Methionine and cysteine metabolism in Haemophilus parainfluenzae T3T1
Subsystem of AGORA2 Haemophilus parainfluenzae T3T1, a genome-scale metabolic model of Haemophilus parainfluenzae T3T1, version 2.01. It holds 20 reactions and 18 genes.
Reactions are grouped by the subsystem they have in other AGORA2 strains.

- 5 Methyltetrahydropteroyltri L glutamate + S-Adenosyl-L-homocysteine + H+ <-> S-Adenosyl-L-methionine + Tetrahydropteroyltri L glutamate in the cytoplasm. Methyltransferase (EC 2.1.1.-), encoded by g.3441.peg.731.
- S-Adenosyl-L-homocysteine + H2O <-> Adenine + S-Ribosyl-L-homocysteine in the cytoplasm. S-adenosylhomocysteine nucleosidase reversible (EC 3.2.2.9), encoded by g.3441.peg.174 and g.3441.peg.174.
- S-Ribosyl-L-homocysteine -> 4,5-dihydroxy-2,3-pentanedione + L-homocysteine in the cytoplasm. S-ribosylhomocysteine cleavage enzyme (EC 4.4.1.21), encoded by g.3441.peg.1738.
- O-Acetyl-L-homoserine + Reduced thioredoxin + thiosulfate(2-) <-> Acetate + H+ + L-homocysteine + Sulfite + Oxidized thioredoxin in the cytoplasm. O-Acetyl-L-homoserine acetate-lyase (EC 2.5.1.49), encoded by 862965.3.peg.1935.
- O-Acetyl-L-serine + Reduced thioredoxin + thiosulfate(2-) <-> Acetate + L-cysteine + H+ + Sulfite + Oxidized thioredoxin in the cytoplasm. cysteine synthase (Thiosulfate) (EC 2.5.1.47), encoded by 862965.3.peg.788.
- L-cysteine + H2O -> Hydrogen sulfide + Ammonium + Pyruvate in the cytoplasm. Cysteine Desulfhydrase (EC 4.4.1.1), encoded by g.3441.peg.890.
- O-Acetyl-L-serine + Hydrogen sulfide -> Acetate + L-cysteine + H+ in the cytoplasm. cysteine synthase (EC 2.5.1.47), encoded by 862965.3.788_5.peg.
- O-Acetyl-L-homoserine + L-cysteine -> Acetate + L-cystathionine + H+ in the cytoplasm. O-Acetyl-L-homoserine succinate-lyase (adding cysteine) (EC 2.5.1.48), encoded by 862965.3.1221.peg.
- L-cysteine + O-Succinyl-L-homoserine <-> L-cystathionine + H+ + Succinate in the cytoplasm. O-succinylhomoserine lyase reversible (EC 4.2.99.9), encoded by 862965.3.peg.1221.
- Hydrogen sulfide + O-Succinyl-L-homoserine -> H+ + L-homocysteine + Succinate in the cytoplasm. O-succinylhomoserine lyase (H2S), irreversible (EC 4.2.99.9), encoded by 862965.3.peg.1221.
- L-homocysteine + L-serine -> L-cystathionine + H2O in the cytoplasm. Cystathionine Beta-Synthase (EC 4.2.1.22), encoded by 862965.3.788_5.peg.
- 5-Methyltetrahydrofolate + L-homocysteine -> H+ + L-methionine + 5,6,7,8-Tetrahydrofolate in the cytoplasm. Methionine Synthase (EC 2.1.1.13), encoded by 862965.3.972.peg.
- ATP + H2O + L-methionine -> S-Adenosyl-L-methionine + phosphate + Diphosphate in the cytoplasm. Methionine Adenosyltransferase (EC 2.5.1.6), encoded by g.3441.peg.523.
- L-Methionine Sulfoxide + Reduced thioredoxin <-> H2O + L-methionine + Oxidized thioredoxin in the cytoplasm. L-methionine-S-oxide reductase, reversible (EC 1.8.4.13, 1.8.4.14), encoded by g.3441.peg.1024.
- 5 Methyltetrahydropteroyltri L glutamate + L-homocysteine -> L-methionine + Tetrahydropteroyltri L glutamate in the cytoplasm. 5 methyltetrahydropteroyltriglutamate homocysteine S methyltransferase (EC 2.1.1.14), encoded by 862965.3.1618_18.peg.
- Acetyl-CoA + L-homoserine <-> O-Acetyl-L-homoserine + CoA in the cytoplasm. homoserine O-trans-acetylase (EC 2.3.1.31), encoded by 862965.3.1464.peg.
- hydrogen cyanide + 3-mercaptopyruvate -> H+ + Pyruvate + thiocyanate in the cytoplasm. 3-Mercaptopyruvate Sulfurtransferase (EC 2.8.1.2), encoded by g.3441.peg.1114.
- Acetyl-CoA + L-serine -> O-Acetyl-L-serine + CoA in the cytoplasm. Serine acetyltransferase (EC 2.3.1.30), encoded by 862965.3.618_1.peg.
- H2O + O-Succinyl-L-homoserine -> 2-Oxobutanoate + H+ + Ammonium + Succinate in the cytoplasm. O-succinylhomoserine lyase (elimination), encoded by g.3441.peg.318.
- L-serine -> Ammonium + Pyruvate in the cytoplasm. L-Serine Ammonia-Lyase Ec:4.3.1.17, encoded by g.3441.peg.1180.

Genes: g.3441.peg.731, g.3441.peg.174, 862965.3.peg.1935, g.3441.peg.890, 862965.3.788_5.peg, 862965.3.peg.788, 862965.3.1464.peg, g.3441.peg.1114, g.3441.peg.523, 862965.3.1221.peg, 862965.3.972.peg, g.3441.peg.1024, 862965.3.1618_18.peg, g.3441.peg.1738, 862965.3.618_1.peg, 862965.3.peg.1221, g.3441.peg.318, g.3441.peg.1180